AGORA2 Salmonella enterica subsp enterica serovar Heidelberg str 41573: Beta-alanine metabolism
Organism: Salmonella enterica subsp enterica serovar Heidelberg str 41573
9 reactions and 17 genes.

reaction | equation | compartment | EC | gene rule | PMID
1, 3-Diaminopropane:Oxygen Oxidoreductase (Deaminating) | trimethylenediaminium + H2O + O2 -> beta-Aminopropion aldehyde + Hydrogen peroxide + Ammonium | cytosol | - | WP_001094307.1 | -
Beta-Aminopropion Aldehyde:NAD+ Oxidoreductase | beta-Aminopropion aldehyde + H2O + NAD+ -> beta-alanine + 2 H+ + NADH | cytosol | - | SEEH1573_RS38980 or WP_000153505.1 or WP_001097680.1 or WP_000183988.1 | -
beta-Alanyl-N(pai)-methyl-L-histidine hydrolase | Anserine + H2O <-> 3-Methylhistidine + beta-alanine | cytosol | - | WP_000444529.1 | -
N-(D-1-carboxyethyl)-beta-alanine:NAD+ oxidoreductase(beta-alanine-forming) | beta-Alanopine + H2O + NAD+ <-> beta-alanine + H+ + NADH + Pyruvate | cytosol | - | SEEH1573_RS31455 or WP_000624379.1 | -
N-Acetyl-beta-alanine amidohydrolase | H2O + N-Acetyl-beta-alanine <-> Acetate + beta-alanine | cytosol | - | WP_000271184.1 or SEEH1573_RS35155 | -
Aminobutyraldehyde Dehydrogenase | 4-Aminobutanal + H2O + NAD+ -> 4-Aminobutanoate + 2 H+ + NADH | cytosol | 1.2.1.-, 1.2.1.19, 1.2.1.3 | (WP_001097680.1 or WP_000183988.1 or SEEH1573_RS38980 or WP_000153505.1) or SEEH1573_RS36910 or (SEEH1573_RS34755 or WP_000799940.1 or WP_001289138.1) | -
4-Aminobutyraldehyde:nad[c]+ oxidoreductase | 4-Aminobutanal + H2O + NADP+ <-> 4-Aminobutanoate + 2 H+ + NADPH | cytosol | 1.2.1.3 | WP_000183988.1 or WP_001097680.1 or WP_000153505.1 or SEEH1573_RS38980 | -
Aspartate 1-Decarboxylase | L-aspartate + H+ -> beta-alanine + CO2 | cytosol | 4.1.1.11, 4.1.1.15 | 1128959.3.1339.peg | -
beta-Alanyl-CoA cmmonia-lyase | beta-Alanyl-CoA <-> H+ + Ammonium + acryloyl-CoA(4-) | cytosol | - | SEEH1573_RS36270 or WP_001230045.1 | -